Porphyrin and chlorophyll metabolism in Acinetobacter baumannii (strain TCDC-AB0715)
Subsystem of Path2Models BMID000000142428, a genome-scale metabolic model of Acinetobacter baumannii (strain TCDC-AB0715). It holds 23 reactions and 17 genes.
The model assigns no subsystems; reactions are grouped by the KEGG pathway of their KEGG reaction, so a group may be only a fragment of its pathway. Arrows are two-way because the pipeline did not curate directions.

1. protoheme IX farnesyltransferase (MNXR55622_i), EC 2.5.1.-
   H2O + heme b + Farnesyl diphosphate <=> diphosphate(3-) + ferroheme o  (intracellular)
   Genes: ABTW07_2564

2. L-glutamate:tRNA(Glu) ligase (AMP-forming) (MNXR48752_i), EC 6.1.1.17, 6.1.1.24
   ATP + L-glutamate + tRNA(Glu) <=> diphosphate(3-) + AMP + L-glutamyl-tRNA(Glu)  (intracellular)
   Genes: ABTW07_3619

3. L-glutamate-semialdehyde: NADP+ oxidoreductase(L-glutamyl-tRNA(Glu)-forming) (MNXR48203_i), EC 1.2.1.70
   H(+) + NADPH + L-glutamyl-tRNA(Glu) <=> (S)-4-amino-5-oxopentanoic acid zwitterion + NADP(+) + tRNA(Glu)  (intracellular)
   Genes: ABTW07_0822

4. (S)-4-Amino-5-oxopentanoate 4,5-aminomutase (MNXR2422_i), EC 5.4.3.8
   5-aminolevulinate <=> (S)-4-amino-5-oxopentanoic acid zwitterion  (intracellular)
   Genes: ABTW07_2917

5. R05222 (MNXR356_i), EC 2.7.7.62
   H(+) + GTP + adenosylcobinamide phosphate(1-) <=> diphosphate(3-) + adenosylcobinamide-GDP  (intracellular)
   Genes: ABTW07_1901

6. R05223 (MNXR496_i), EC 2.7.8.26
   H(+) + GMP(3-) + adenosylcobalamin <=> adenosylcobinamide-GDP + alpha-ribazole  (intracellular)
   Genes: ABTW07_1905

7. R04594 (MNXR4671_i), EC 3.1.3.73
   alpha-ribazole + phosphate <=> alpha-ribazole 5'-phosphate(2-) + H2O  (intracellular)
   Genes: ABTW07_1903

8. Nicotinate-nucleotide:dimethylbenzimidazole phospho-D-ribosyltransferase (MNXR3837_i), EC 2.4.2.21
   H(+) + alpha-ribazole 5'-phosphate(2-) + nicotinate <=> 5,6-dimethylbenzimidazole + nicotinate beta-D-ribonucleotide  (intracellular)
   Genes: ABTW07_1902

9. protoheme ferro-lyase (protoporphyrin-forming) (MNXR55401_i), EC 4.99.1.1
   2 H(+) + heme b <=> Fe(2+) + Protoporphyrin  (intracellular)
   Genes: ABTW07_0422

10. S-Adenosyl-L-methionine:uroporphyrin-III C-methyltransferase (MNXR55914_i), EC 4.99.1.4
   H(+) + 2 H(+) + siroheme <=> Fe(2+) + sirohydrochlorin  (intracellular)
   Genes: ABTW07_3199

11. S-Adenosyl-L-methionine:uroporphyrin-III C-methyltransferase (MNXR32398_i), EC 1.3.1.76, 2.1.1.107
   H(+) + NADH(2-) + sirohydrochlorin <=> NAD(+) + dihydrosirohydrochlorin  (intracellular)
   Genes: ABTW07_3199

12. S-adenosyl-L-methionine:uroporphyrin-III C-methyltransferase (MNXR32574_i), EC 2.1.1.107
   H(+) + 2 S-adenosyl-L-homocysteine + dihydrosirohydrochlorin <=> 2 S-adenosyl-L-methionine + uroporphyrinogen III(8-)  (intracellular)
   Genes: ABTW07_3199

13. coproporphyrinogen-III:S-adenosyl-L-methionine oxidoreductase(decarboxylating) (MNXR1273_i), EC 1.3.99.22
   2 CO(2) + 2 5'-deoxyadenosine + protoporphyrinogen(2-) + 2 L-methionine zwitterion <=> 2 S-adenosyl-L-methionine + coproporphyrinogen III(4-)  (intracellular)
   Genes: ABTW07_0436 or ABTW07_3521

14. Coproporphyrinogen:oxygen oxidoreductase(decarboxylating) (MNXR1272_i), EC 1.3.3.3
   2 H(+) + dioxygen + coproporphyrinogen III(4-) <=> 2 CO(2) + 2 H2O + protoporphyrinogen(2-)  (intracellular)
   Genes: ABTW07_3521 or ABTW07_0436

15. Uroporphyrinogen-III carboxy-lyase (MNXR5288_i), EC 4.1.1.37
   4 H(+) + uroporphyrinogen III(8-) <=> 4 CO(2) + coproporphyrinogen III(4-)  (intracellular)
   Genes: ABTW07_2817

16. Uroporphyrinogen I carboxy-lyase (MNXR5289_i), EC 4.1.1.37
   4 H(+) + uroporphyrinogen I <=> 4 CO(2) + coproporphyrinogen I  (intracellular)
   Genes: ABTW07_2817

17. Hydroxymethylbilane hydro-lyase(cyclizing) (MNXR5287_i), EC 4.2.1.75
   H2O + uroporphyrinogen III(8-) <=> preuroporphyrinogen(8-)  (intracellular)
   Genes: ABTW07_0315

18. porphobilinogen:(4-[2-carboxyethyl]-3-[carboxymethyl]pyrrol-2-yl)methyltransferase (hydrolysing) (MNXR2980_i), EC 2.5.1.61, 4.2.1.24, 4.3.1.8
   H2O + 4 porphobilinogen(1-) <=> 4 NH4(+) + preuroporphyrinogen(8-)  (intracellular)
   Genes: ABTW07_0314

19. 5-aminolevulinate hydro-lyase (adding 5-aminolevulinate and cyclizing; porphobilinogen-forming) (MNXR4380_i), EC 4.2.1.24
   H(+) + 2 H2O + porphobilinogen(1-) <=> 2 5-aminolevulinate  (intracellular)
   Genes: ABTW07_0886

20. ATP:cob(I)yrinic acid-a,c-diamide Cobeta-adenosyltransferase (MNXR55175_i), EC 2.5.1.17
   H(+) + ATP + Cob(I)yrinate a,c diamide <=> adenosylcob(III)yrinate a,c-diamide + triphosphate(4-)  (intracellular)
   Genes: ABTW07_3345

21. ATP:cobinamide Cobeta-adenosyltransferase (MNXR1053_i), EC 2.5.1.17
   H(+) + cob(I)inamide + ATP <=> triphosphate(4-) + adenosylcobinamide  (intracellular)
   Genes: ABTW07_3345

22. R05221 (MNXR495_i), EC 2.7.1.156
   H(+) + ADP + adenosylcobinamide phosphate(1-) <=> ATP + adenosylcobinamide  (intracellular)
   Genes: ABTW07_1901

23. R06558 (MNXR60183_i), EC 2.7.1.156
   H(+) + GTP + adenosylcobinamide <=> H(+) + GDP(2-) + adenosylcobinamide phosphate(1-)  (intracellular)
   Genes: ABTW07_1901

Genes: ABTW07_0436, ABTW07_3521, ABTW07_2564, ABTW07_0422, ABTW07_2817, ABTW07_0315, ABTW07_3199, ABTW07_0314, ABTW07_0886, ABTW07_2917, ABTW07_0822, ABTW07_3619, ABTW07_3345, ABTW07_1901, ABTW07_1905, ABTW07_1903, ABTW07_1902